Pathway: Quorum sensing - Sphingobium sp. TA15
KEGG pathway spta02024
Organism: Sphingobium sp. TA15 (Prokaryotes > Bacteria > Alphaproteobacteria > Sphingobium)
Genes are placed on KEGG's reference pathway by orthology. The organism may not use every step.
Only part of this genome's gene assignments is listed here.
Class: Cellular Processes > Cellular community - prokaryotes

Quorum sensing (QS) is a regulatory system that allows bacteria to share information about cell density and adjust gene expression accordingly. All QS bacteria produce and release chemical signal molecules called autoinducers (AIs) that increase in concentration as a function of cell density. The most commonly studied AIs belong to one of the following three categories: acylated homoserine lactones, also referred to as AI-1, used by Gram-negative bacteria; peptide signals, used by Gram-positive bacteria; and AI-2, used by both Gram-negative and Gram-positive bacteria. QS can be divided into at least 4 steps: production of AIs by the bacterial cell; release of AIs, either actively or passively, into the surrounding environment; recognition of AIs by specific receptors; and leading to changes in gene regulation once they exceed a threshold concentration. The processes controlled by QS include virulence, competence, conjugation, antibiotic production, motility, sporulation, and biofilm formation.

[Genes]
* Sj15T_07570: anthranilate synthase component I [K01657; EC 4.1.3.27]
* Sj15T_27080: hypothetical protein [K01728; EC 4.2.2.2]
* Sj15T_28840: long-chain-fatty-acid--CoA ligase [K01897; EC 6.2.1.3]
* Sj15T_30590: AMP-dependent synthetase [K01897; EC 6.2.1.3]
* secB (Sj15T_00060): preprotein translocase subunit SecB [K03071]
* secE (Sj15T_19770): preprotein translocase subunit SecE [K03073]
* secG (Sj15T_07600): preprotein translocase subunit SecG [K03075]
* secY (Sj15T_32790): preprotein translocase subunit SecY [K03076]
* ffh (Sj15T_02240): signal recognition particle subunit SRP54 [K03106; EC 3.6.5.4]
* ftsY (Sj15T_20150): fused signal recognition particle receptor [K03110]
* YajC (Sj15T_32220): preprotein translocase subunit YajC [K03210]
* yidC (Sj15T_33890): YidC/Oxa1 family membrane protein insertase [K03217]
* trbL1_1 (Sj15T_12850): type IV secretion system protein TrbL [K07344]
* Sj15T_22150: type IV secretion system protein TrbL [K07344]
* trbL1_2 (Sj15T_31820): type IV secretion system protein TrbL [K07344]
* Sj15T_11300: hypothetical protein [K18139]
* trbB1_1 (Sj15T_12910): type IV secretion system protein TrbB [K20527; EC 7.4.2.8]
* Sj15T_22200: type IV secretion system protein TrbB [K20527; EC 7.4.2.8]
* trbB1_2 (Sj15T_31760): type IV secretion system protein TrbB [K20527; EC 7.4.2.8]
* trbG_1 (Sj15T_12830): type IV secretion system protein TrbG [K20532]
* Sj15T_22130: type IV secretion system protein TrbG [K20532]
* trbG_2 (Sj15T_31840): type IV secretion system protein TrbG [K20532]
* Sj15T_10300: hypothetical protein [K22968; EC 2.3.1.184]
